One subsystem of iML1515_trimmed_glc (PhysiCelldFBA/dfba_sbml_models), a genome-scale metabolic model of Escherichia coli str. K-12 substr. MG1655: 14 reactions and 17 genes.
The model file names no subsystems; reactions are grouped by the subsystem or pathway that their identifiers have in BiGG, VMH, KEGG or MetaCyc, so a group may be only a fragment of its pathway.

1. L-threonine dehydrogenase, EC 1.1.1.103
   Nicotinamide adenine dinucleotide + L-Threonine -> L-2-Amino-3-oxobutanoate + H+ + Nicotinamide adenine dinucleotide - reduced  (cytosol)
   Genes: tdh [b3616] or yiaY [b3589]
   Rhea 13161, 13164; KEGG R01465; MetaNetX MNXR103402

2. Glycine C-acetyltransferase, EC 2.3.1.29, 2.3.1.37
   Acetyl-CoA + Glycine <-> L-2-Amino-3-oxobutanoate + Coenzyme A  (cytosol)
   Genes: kbl [b3617]
   Rhea 20736, 20737; KEGG R00371; MetaNetX MNXR100313

3. Glycerate kinase, EC 2.7.1.31, 2.7.1.165
   ATP + (R)-Glycerate -> D-Glycerate 2-phosphate + ADP + H+  (cytosol)
   Genes: garK [b3124]
   Rhea 27380, 27378; KEGG R08572; MetaNetX MNXR100329

4. Phosphoglycerate dehydrogenase, EC 1.1.1.95
   3-Phospho-D-glycerate + Nicotinamide adenine dinucleotide -> 3-Phosphohydroxypyruvate + H+ + Nicotinamide adenine dinucleotide - reduced  (cytosol)
   Genes: serA [b2913]
   Rhea 12644, 12643; KEGG R01513; MetaNetX MNXR102527

5. Phosphoserine transaminase, EC 2.6.1.52
   3-Phosphohydroxypyruvate + L-Glutamate -> 2-Oxoglutarate + O-Phospho-L-serine  (cytosol)
   Genes: serC [b0907]
   Rhea 14331, 14329; KEGG R04173; MetaNetX MNXR103225

6. (S)-alpha-hydroxyglutarate dehydrogenase, EC 1.1.1.272, 1.1.1.399
   2-Oxoglutarate + H+ + Nicotinamide adenine dinucleotide - reduced -> (S)-2-Hydroxyglutarate + Nicotinamide adenine dinucleotide  (cytosol)
   Genes: serA [b2913]
   MetaNetX MNXR95630

7. S-2-hydroxyglutarate oxidase
   (S)-2-Hydroxyglutarate + O2 -> 2-Oxoglutarate + Hydrogen peroxide  (cytosol)
   Genes: lhgD [b2660]

8. Phosphoserine phosphatase (L-serine), EC 3.1.3.3
   H2O + O-Phospho-L-serine -> Phosphate + L-Serine  (cytosol)
   Genes: serB [b4388]
   Rhea 21208, 21211; KEGG R00582; MetaNetX MNXR103260

9. L-serine deaminase, EC 4.3.1.15, 4.3.1.19, 4.3.1.17
   L-Serine -> Ammonium + Pyruvate  (cytosol)
   Genes: tdcG [b4471] or sdaA [b1814] or sdaB [b2797] or tnaA [b3708] or tdcB [b3117]
   Rhea 19170, 19169; KEGG R00220, R00223; MetaNetX MNXR104339

10. Glycine hydroxymethyltransferase, reversible, EC 2.1.2.1
   L-Serine + 5,6,7,8-Tetrahydrofolate <-> Glycine + H2O + 5,10-Methylenetetrahydrofolate  (cytosol)
   Genes: glyA [b2551]
   Rhea 15481, 15483; KEGG R00945; MetaNetX MNXR100142

11. 4-hydroxy-L-threonine aldolase
   Glycolaldehyde + Glycine -> 4-Hydroxy-L-threonine  (cytosol)
   Genes: ltaE [b0870]

12. L-serine dehydrogenase, EC 1.1.1.276
   Nicotinamide adenine dinucleotide phosphate + L-Serine -> 2-Aminomalonate semialdehyde + H+ + Nicotinamide adenine dinucleotide phosphate - reduced  (cytosol)
   Genes: ydfG [b1539]
   Rhea 21596, 21599; KEGG R06126; MetaNetX MNXR101242

13. D-serine dehydrogenase
   2-Aminomalonate semialdehyde + H+ + Nicotinamide adenine dinucleotide phosphate - reduced -> Nicotinamide adenine dinucleotide phosphate + D-Serine  (cytosol)
   Genes: ydfG [b1539]
   Rhea 30107, 30109; MetaNetX MNXR97797

14. D-serine deaminase, EC 4.3.1.18
   D-Serine -> Ammonium + Pyruvate  (cytosol)
   Genes: dsdA [b2366]
   Rhea 13980, 13979; KEGG R00221; MetaNetX MNXR104338

Subsystem: Glycine and Serine Metabolism